S60_minglc_871_04-11-2021 (andreas-wagner-uzh/community-assembly-2022): Glycerophospholipid metabolism
Organism: an organism or community that the file does not name
4 reactions.
The model file names no subsystems; reactions are grouped by the subsystem or pathway that their identifiers have in BiGG, VMH, KEGG or MetaCyc, so a group may be only a fragment of its pathway.

1. Acetylcholine aectylhydrolase
   H2O + Acetylcholine -> Acetate + chol  (cytosol)

2. Phosphoethanolamine phosphohydrolase
   H2O + Phosphoethanolamine -> Phosphate + etha  (cytosol)

3. Ethanolamine ammonia-lyase
   etha <-> NH3 + Acetaldehyde  (cytosol)

4. sn-Glycerol-3-phosphate:oxygen 2-oxidoreductase
   O2 + Glycerol-3-phosphate <-> H2O2 + Glycerone-phosphate  (cytosol)